Cardiolipin Biosynthesis CL(18:1(9Z)/20:4(5Z,8Z,11Z,14Z)/16:1(9Z)/16:1(9Z)) (SMP0654418)

Organism: Rattus norvegicus
Category: Metabolite Pathway / Metabolic
Propagated by homology from SMP0215566

Summary:
Cardiolipin (CL) is an important component of the inner mitochondrial membrane where it constitutes about 20% of the total lipid composition. It is essential for the optimal function of numerous enzymes that are involved in mitochondrial energy metabolism (Wikipedia). Cardiolipin biosynthesis occurs mainly in the mitochondria, but there also exists an alternative synthesis route for CDP-diacylglycerol that takes place in the endoplasmic reticulum. This second route may supplement this pathway. All membrane-localized enzymes are coloured dark green in the image. First, dihydroxyacetone phosphate (or glycerone phosphate) from glycolysis is used by the cytosolic enzyme glycerol-3-phosphate dehydrogenase [NAD(+)] to synthesize sn-glycerol 3-phosphate. Second, the mitochondrial outer membrane enzyme glycerol-3-phosphate acyltransferase esterifies an acyl-group to the sn-1 position of sn-glycerol 3-phosphate to form 1-acyl-sn-glycerol 3-phosphate (lysophosphatidic acid or LPA). Third, the enzyme 1-acyl-sn-glycerol-3-phosphate acyltransferase converts LPA into phosphatidic acid (PA or 1,2-diacyl-sn-glycerol 3-phosphate) by esterifying an acyl-group to the sn-2 position of the glycerol backbone. PA is then transferred to the inner mitochondrial membrane to continue cardiolipin synthesis. Fourth, magnesium-dependent phosphatidate cytidylyltransferase catalyzes the conversion of PA into CDP-diacylglycerol. Fifth, CDP-diacylglycerol--glycerol-3-phosphate 3-phosphatidyltransferase synthesizes phosphatidylglycerophosphate (PGP). Sixth, phosphatidylglycerophosphatase and protein-tyrosine phosphatase dephosphorylates PGP to form phosphatidylglycerol (PG). Last, cardiolipin synthase catalyzes the synthesis of cardiolipin by transferring a phosphatidyl group from a second CDP-diacylglycerol to PG. It requires a divalent metal cation cofactor.

References:
PMID 15057822, PMID 22673903, PMID 15489334, PMID 15632090